output_orthofinder_from_IAI1 (PaulineGHG/aucomana): L-selenocysteine biosynthesis I (bacteria)
Organism: an organism or community that the file does not name
3 reactions and 3 genes.

- H2O + selenide + ATP => selenophosphate + phosphate + AMP in the cytosol. selenophosphate synthase, encoded by UTI89_C1959.
- selenophosphate + an L-seryl-[tRNAsec] => an L-selenocysteinyl-[tRNAsec] + phosphate in the cytosol. putative transferase, encoded by UTI89_C4133.
- a tRNAsec + L-serine + ATP => an L-seryl-[tRNAsec] + diphosphate + AMP in the cytosol. seryl-tRNA synthetase, also charges selenocysteinyl-tRNA with serine, encoded by UTI89_C0908.